Path2Models BMID000000141717: Butanoate metabolism
Organism: Flavobacterium branchiophilum (strain FL-15)
19 reactions and 27 genes.
The model assigns no subsystems; reactions are grouped by the KEGG pathway of their KEGG reaction, so a group may be only a fragment of its pathway. Arrows are two-way because the pipeline did not curate directions.

1. succinyl-CoA:acetoacetate CoA-transferase (MNXR3946_i), EC 2.8.3.5
   acetoacetate + succinyl-CoA(5-) <=> acetoacetyl-CoA(4-) + succinate(2-)  (intracellular)
   Genes: FBFL15_0044 or FBFL15_0045
   KEGG R00410

2. (S)-3-Hydroxybutanoyl-CoA:NAD+ oxidoreductase (MNXR2899_i), EC 1.1.1.157, 1.1.1.211, 1.1.1.35
   H(+) + NADH(2-) + acetoacetyl-CoA(4-) <=> (S)-3-hydroxybutanoyl-CoA(4-) + NAD(+)  (intracellular)
   Genes: FBFL15_1228 or FBFL15_1505 or FBFL15_1900
   KEGG R01975

3. (S)-3-Hydroxybutanoyl-CoA:NADP+ oxidoreductase (MNXR5688_i), EC 1.1.1.157, 1.1.1.35
   H(+) + acetoacetyl-CoA(4-) + NADPH <=> (S)-3-hydroxybutanoyl-CoA(4-) + NADP(+)  (intracellular)
   Genes: FBFL15_1505 or FBFL15_1900 or FBFL15_1228
   KEGG R01976

4. (S)-3-Hydroxybutanoyl-CoA hydro-lyase (MNXR1863_i), EC 4.2.1.-, 4.2.1.116, 4.2.1.17, 4.2.1.55
   H2O + crotonoyl-CoA(4-) <=> (S)-3-hydroxybutanoyl-CoA(4-)  (intracellular)
   Genes: FBFL15_0650 or MetaCyc_GHGD_1501_MONOMER
   KEGG R03026

5. Succinate-semialdehyde:NADP+ oxidoreductase (MNXR4910_i), EC 1.2.1.16, 1.2.1.79
   2 H(+) + succinate(2-) + NADPH <=> 4-oxobutanoate + H2O + NADP(+)  (intracellular)
   Genes: FBFL15_1066
   KEGG R00714

6. R03545 (MNXR5472_i), EC 1.1.1.-
   H(+) + butanal + NADPH <=> butan-1-ol + NADP(+)  (intracellular)
   KEGG R03545

7. R03544 (MNXR15352_i), EC 1.1.1.-
   H(+) + NADH(2-) + butanal <=> butan-1-ol + NAD(+)  (intracellular)
   KEGG R03544

8. Succinate-semialdehyde:NAD+ oxidoreductase (MNXR4909_i), EC 1.2.1.16, 1.2.1.24
   2 H(+) + NADH(2-) + succinate(2-) <=> 4-oxobutanoate + H2O + NAD(+)  (intracellular)
   Genes: FBFL15_1066
   KEGG R00713

9. butanal:NADP+ oxidoreductase (CoA-acylating) (MNXR6304_i), EC 1.2.1.10, 1.2.1.57
   H(+) + butanoyl-CoA + NADPH <=> butanal + CoA + NADP(+)  (intracellular)
   KEGG R01173

10. Acetyl-CoA:acetyl-CoA C-acetyltransferase (MNXR341_i), EC 2.3.1.16, 2.3.1.9
   CoA + acetoacetyl-CoA(4-) <=> 2 acetyl-CoA(4-)  (intracellular)
   Genes: FBFL15_1291
   KEGG R00238

11. acetyl-CoA:acetoacetyl-CoA C-acetyltransferase (thioester-hydrolysing, carboxymethyl-forming) (MNXR2982_i), EC 2.3.3.10, 4.1.3.5
   H(+) + CoA + (3S)-3-hydroxy-3-methylglutaryl-CoA(5-) <=> acetoacetyl-CoA(4-) + H2O + acetyl-CoA(4-)  (intracellular)
   Genes: FBFL15_1541
   KEGG R01978

12. (S)-3-hydroxy-3-methylglutaryl-CoA acetoacetate-lyase (acetyl-CoA-forming) (MNXR2984_i), EC 4.1.3.4
   acetoacetate + acetyl-CoA(4-) <=> (3S)-3-hydroxy-3-methylglutaryl-CoA(5-)  (intracellular)
   Genes: FBFL15_1641 or MetaCyc_GHGD_1641_MONOMER
   KEGG R01360

13. Acetyl-CoA:formate C-acetyltransferase (MNXR4175_i), EC 1.97.1.4, 2.3.1.54
   CoA + pyruvate <=> acetyl-CoA(4-) + formate  (intracellular)
   Genes: FBFL15_0585 or FBFL15_1151 or FBFL15_1573 or FBFL15_2398 or FBFL15_2399
   KEGG R00212

14. pyruvate:ferredoxin 2-oxidoreductase (CoA-acetylating) (MNXR56605_i), EC 1.2.7.-, 1.2.7.1
   H(+) + CO(2) + reduced ferredoxin + acetyl-CoA(4-) <=> CoA + oxidized ferredoxin + pyruvate  (intracellular)
   Genes: FBFL15_0585 or FBFL15_1151 or FBFL15_1573 or FBFL15_2398 or FBFL15_2399
   KEGG R01196

15. pyruvate:pyruvate acetaldehydetransferase (decarboxylating) (MNXR392_i), EC 2.2.1.6, 4.1.3.18
   H(+) + 2 pyruvate <=> CO(2) + 2-acetyllactate  (intracellular)
   Genes: FBFL15_0831 or FBFL15_0832 or MetaCyc_GHGD_831_MONOMER or MetaCyc_GHGD_832_MONOMER
   KEGG R00006, R00226

16. Glutaconyl-1-CoA carboxy-lyase (MNXR8533_i), EC 1.3.8.6, 4.1.1.70
   H(+) + trans-glutaconyl-CoA <=> CO(2) + crotonoyl-CoA(4-)  (intracellular)
   Genes: MetaCyc_GHGD_350_MONOMER
   KEGG R03028

17. (3R)-3-Hydroxybutanoyl-CoA hydro-lyase (MNXR154_i), EC 1.1.1.36, 4.2.1.55
   H2O + crotonoyl-CoA(4-) <=> (R)-3-hydroxybutanoyl-CoA(4-)  (intracellular)
   Genes: FBFL15_0650 or MetaCyc_GHGD_650_MONOMER
   KEGG R03027

18. Butanoyl-CoA:acetate CoA-transferase (MNXR980_i), EC 2.8.3.8
   acetyl-CoA(4-) + butyrate <=> butanoyl-CoA + acetate  (intracellular)
   Genes: MetaCyc_GHGD_44_MONOMER
   KEGG R01179

19. Succinate:ubiquinone oxidoreductase (MNXR35686_i), EC 1.3.5.1
   succinate(2-) + Ubiquinone <=> Ubiquinol + fumarate(2-)  (intracellular)
   Genes: FBFL15_0102 or FBFL15_0103 or FBFL15_0104
   KEGG R02164

Genes: FBFL15_1228, FBFL15_1505, FBFL15_1900, FBFL15_1291, FBFL15_1541, FBFL15_1641, MetaCyc_GHGD_1641_MONOMER, FBFL15_0044, FBFL15_0045, FBFL15_1066, FBFL15_0831, FBFL15_0832, MetaCyc_GHGD_831_MONOMER, MetaCyc_GHGD_832_MONOMER, FBFL15_0650, MetaCyc_GHGD_650_MONOMER, FBFL15_0585, FBFL15_1151, FBFL15_1573, FBFL15_2398, FBFL15_2399, FBFL15_0102, FBFL15_0103, FBFL15_0104, MetaCyc_GHGD_1501_MONOMER, MetaCyc_GHGD_350_MONOMER, MetaCyc_GHGD_44_MONOMER